# Metabolic pathways - Bradyrhizobium symbiodeficiens (part 8 of 10)
KEGG pathway bsym01100
Organism: Bradyrhizobium symbiodeficiens (Prokaryotes > Bacteria > Alphaproteobacteria > Bradyrhizobium)
Genes are placed on KEGG's reference pathway by orthology. The organism may not use every step.

[Further reactions]
  D-Glucarate <=> 5-Dehydro-4-deoxy-D-glucarate. D-Glucarate <=> 5-Dehydro-4-deoxy-D-glucarate + H2O (R02752, EC 4.2.1.40). Catalysed by glucarate dehydratase: gudD (CIT39_20670).
  5-Dehydro-4-deoxy-D-glucarate <=> 2,5-Dioxopentanoate. 5-Dehydro-4-deoxy-D-glucarate <=> 2,5-Dioxopentanoate + H2O + CO2 (R02279, EC 4.2.1.41). Catalysed by 5-dehydro-4-deoxyglucarate dehydratase: kdgD (CIT39_20665).
  2,5-Dioxopentanoate <=> 2-Oxoglutarate. 2,5-Dioxopentanoate + NAD+ + H2O <=> 2-Oxoglutarate + NADH + H+ (R11768, EC 1.2.1.-). Catalysed by alpha-ketoglutaric semialdehyde dehydrogenase: CIT39_20675.
  D-Glucarate <=> 2-Dehydro-3-deoxy-D-glucarate. D-Glucarate <=> 2-Dehydro-3-deoxy-D-glucarate + H2O (R08056, EC 4.2.1.40). Catalysed by glucarate dehydratase: gudD.
  2-Dehydro-3-deoxy-L-arabinonate <=> 2,5-Dioxopentanoate. 2-Dehydro-3-deoxy-L-arabinonate <=> 2,5-Dioxopentanoate + H2O (R02278, EC 4.2.1.43). Catalysed by 2-keto-3-deoxy-L-arabinonate dehydratase: CIT39_28240.
  O-Succinyl-L-homoserine <=> L-Homocysteine. O-Succinyl-L-homoserine + Hydrogen sulfide <=> L-Homocysteine + Succinate (R01288, EC 2.5.1.-). Catalysed by O-succinylhomoserine sulfhydrylase: CIT39_29015.
  Indole-3-acetaldehyde <=> Indole-3-acetate. Indole-3-acetaldehyde + NAD+ + H2O <=> Indole-3-acetate + NADH + H+ (R02678, EC 1.2.1.3). Catalysed by aldehyde dehydrogenase (NAD+): CIT39_01850, CIT39_07740.
  (Indol-3-yl)acetamide <=> Indole-3-acetate. (Indol-3-yl)acetamide + H2O <=> Indole-3-acetate + Ammonia (R03096, EC 3.5.1.4, 3.5.1.-). Catalysed by amidase: CIT39_03545, CIT39_08150, CIT39_10100, CIT39_10500, CIT39_11390, CIT39_18720, CIT39_24495, CIT39_27425, CIT39_28330, CIT39_29705, CIT39_32955, CIT39_33200; indoleacetamide hydrolase: iaaH (CIT39_01930).
  (Indol-3-yl)acetamide <=> 3-Indoleacetonitrile. (Indol-3-yl)acetamide <=> 3-Indoleacetonitrile + H2O (R04020, EC 4.2.1.84). Catalysed by nitrile hydratase subunit alpha: nthA (CIT39_14305); nitrile hydratase subunit beta: nthB (CIT39_14300).
  3-Indoleacetonitrile <=> Indole-3-acetate. 3-Indoleacetonitrile + 2 H2O <=> Indole-3-acetate + Ammonia (R03093, EC 3.5.5.1). Catalysed by nitrilase: CIT39_17375.
  Benzoyl-CoA <=> Benzoate. ATP + Benzoate + CoA <=> AMP + Diphosphate + Benzoyl-CoA (R01422, EC 6.2.1.25). Catalysed by 4-hydroxybenzoate-CoA ligase: CIT39_29155.
  4-Hydroxybenzoyl-CoA <=> 4-Hydroxybenzoate. ATP + 4-Hydroxybenzoate + CoA <=> AMP + Diphosphate + 4-Hydroxybenzoyl-CoA (R01300, EC 6.2.1.27). Catalysed by 4-hydroxybenzoate-CoA ligase: CIT39_29155.
  4-Hydroxybenzoyl-CoA <=> 4-Hydroxybenzoate. 4-Hydroxybenzoyl-CoA + H2O <=> 4-Hydroxybenzoate + CoA (R01301, EC 3.1.2.23). Catalysed by 4-hydroxybenzoyl-CoA thioesterase: CIT39_27205.
  Phenylacetyl-CoA <=> Phenylacetic acid. Phenylacetyl-CoA + H2O <=> Phenylacetic acid + CoA (R09840, EC 3.1.2.-). Catalysed by acyl-CoA thioesterase: paaI (CIT39_08070).
  3-Oxoadipate <=> 2-Maleylacetate. 3-Oxoadipate + NAD+ <=> 2-Maleylacetate + NADH + H+ (R02988, EC 1.3.1.32). Catalysed by maleylacetate reductase: CIT39_10025, CIT39_29590.
  3-Oxoadipate <=> 2-Maleylacetate. 3-Oxoadipate + NADP+ <=> 2-Maleylacetate + NADPH + H+ (R02989, EC 1.3.1.32). Catalysed by maleylacetate reductase: CIT39_10025, CIT39_29590.
  L-Formylkynurenine <=> Formylanthranilate. L-Formylkynurenine + H2O <=> Formylanthranilate + L-Alanine (R03936, EC 3.7.1.3). Catalysed by kynureninase: kynU.
  Formylanthranilate <=> Anthranilate. Formylanthranilate + H2O <=> Formate + Anthranilate (R00988, EC 3.5.1.9). Catalysed by arylformamidase: CIT39_12665.
  Anthranilate <=> L-Kynurenine. L-Kynurenine + H2O <=> Anthranilate + L-Alanine (R00987, EC 3.7.1.3). Catalysed by kynureninase: kynU.
  3-Hydroxyanthranilate <=> Cinnavalininate. 2 3-Hydroxyanthranilate + 4 Oxygen <=> Cinnavalininate + 2 Superoxide + 2 Hydrogen peroxide + 2 H+ (R02670, EC 1.11.1.21, 1.11.1.6). Catalysed by catalase: CIT39_23525; catalase-peroxidase: katG.
  Nicotinate D-ribonucleotide <=> Nicotinate. Nicotinate D-ribonucleotide + Diphosphate + ADP + Orthophosphate <=> Nicotinate + 5-Phospho-alpha-D-ribose 1-diphosphate + ATP + H2O + H+ (R01724, EC 6.3.4.21). Catalysed by nicotinate phosphoribosyltransferase: pncB (CIT39_04550).
  Nicotinate <=> Nicotinamide. Nicotinamide + H2O <=> Nicotinate + Ammonia (R01268, EC 3.5.1.19). Catalysed by nicotinamidase/pyrazinamidase: pncA (CIT39_14655), pncA (CIT39_31095).
  Nicotinate D-ribonucleotide <=> Deamino-NAD+. Deamino-NAD+ + H2O <=> AMP + Nicotinate D-ribonucleotide (R03004, EC 3.6.1.22, 3.6.1.9). Catalysed by NAD+ diphosphatase: nudC (CIT39_28710); nucleoside triphosphate diphosphatase: mazG.
  Nicotinate D-ribonucleotide <=> Nicotinate D-ribonucleoside. Nicotinate D-ribonucleotide + H2O <=> Nicotinate D-ribonucleoside + Orthophosphate (R03346, EC 3.1.3.5). Catalysed by 5'-nucleotidase: CIT39_07070; 5'/3'-nucleotidase: surE.
  NAD+ <=> NADP+. ATP + NAD+ <=> ADP + NADP+ (R00104, EC 2.7.1.23). Catalysed by NAD+ kinase: CIT39_18920.
  NAD+ <=> Nicotinamide. NAD+ + Histone N6-acetyl-L-lysine + H2O <=> Nicotinamide + Histone-L-lysine + O-Acetyl-ADP-ribose + H+ (R10633, EC 2.3.1.286). Catalysed by NAD-dependent protein deacetylase/lipoamidase: CIT39_13830.
  NAD+ <=> Nicotinamide. NAD+ + Protein N6-acetyl-L-lysine + H2O <=> Nicotinamide + Protein lysine + O-Acetyl-ADP-ribose + H+ (R10634, EC 2.3.1.286). Catalysed by NAD-dependent protein deacetylase/lipoamidase: CIT39_13830.
  NAD+ <=> NADP+. NADPH + NAD+ + H+ <=> NADP+ + NADH + H+ (R13176, EC 7.1.1.1). Catalysed by proton-translocating NAD(P)+ transhydrogenase subunit alpha: CIT39_25880, CIT39_25885; proton-translocating NAD(P)+ transhydrogenase subunit beta: CIT39_25875.
  dGDP <=> dGTP. dGTP + Pyruvate <=> dGDP + Phosphoenolpyruvate (R01858, EC 2.7.1.40). Catalysed by pyruvate kinase: pyk.
  dGDP <=> dGMP. ATP + dGMP <=> ADP + dGDP (R02090, EC 2.7.4.8). Catalysed by guanylate kinase: gmk.
  dCDP <=> dCMP. ATP + dCMP <=> ADP + dCDP (R01665, EC 2.7.4.25). Catalysed by CMP/dCMP kinase: cmk.
  GDP-mannose <=> GDP-D-mannuronate. GDP-mannose + H2O + 2 NAD+ <=> GDP-D-mannuronate + 2 NADH + 2 H+ (R00880, EC 1.1.1.132). Catalysed by GDP-mannose 6-dehydrogenase: CIT39_05020.
  L-Alanine <=> D-Alanine (R00401, EC 5.1.1.1). Catalysed by alanine racemase: alr (CIT39_12195).
  2,3-Dihydroxytoluene <=> 2-Hydroxy-6-keto-2,4-heptadienoate. 2,3-Dihydroxytoluene + Oxygen <=> 2-Hydroxy-6-keto-2,4-heptadienoate (R04089, EC 1.13.11.2). Catalysed by catechol 2,3-dioxygenase: CIT39_29470.
  Formate <=> CO2. Formate + NAD+ <=> H+ + CO2 + NADH (R00519, EC 1.17.1.9). Catalysed by formate dehydrogenase major subunit: fdhF (CIT39_04480), fdhF (CIT39_09250); formate dehydrogenase iron-sulfur subunit: fdh3B (CIT39_06585), CIT39_09255; formate dehydrogenase subunit delta: CIT39_09240; formate dehydrogenase subunit gamma: CIT39_06580, CIT39_09260; formate dehydrogenase beta subunit: CIT39_04475.
  Formyl-CoA <=> Oxalyl-CoA. Oxalyl-CoA <=> Formyl-CoA + CO2 (R01908, EC 4.1.1.8). Catalysed by oxalyl-CoA decarboxylase: oxc (CIT39_09410).
  Formyl-CoA + Oxalate <=> Oxalyl-CoA + Formate. Formyl-CoA + Oxalate <=> Formate + Oxalyl-CoA (R07290, EC 2.8.3.16). Catalysed by formyl-CoA transferase: frc (CIT39_09405).
  Formate <=> Oxalate. Oxalate <=> Formate + CO2 (R00522, EC 4.1.1.2). Catalysed by oxalate decarboxylase: CIT39_10610.
  4-Guanidinobutanamide <=> 4-Guanidinobutanoate. 4-Guanidinobutanamide + H2O <=> 4-Guanidinobutanoate + Ammonia (R03180, EC 3.5.1.4). Catalysed by amidase: CIT39_03545, CIT39_08150, CIT39_10100, CIT39_10500, CIT39_11390, CIT39_18720, CIT39_24495, CIT39_27425, CIT39_28330, CIT39_29705, CIT39_32955, CIT39_33200.
  D-Arginine <=> 5-Guanidino-2-oxopentanoate. D-Arginine + 2-Oxo acid <=> 5-Guanidino-2-oxopentanoate + D-Amino acid (R02924, EC 2.6.1.21). Catalysed by D-alanine transaminase: CIT39_01900.
  L-Arginine <=> Octopine. Octopine + H2O + Acceptor <=> L-Arginine + Pyruvate + Reduced acceptor (R12707). Catalysed by octopine oxidase subunit A: CIT39_26240; octopine oxidase subunit B: CIT39_26250.
  Indole <=> L-Tryptophan. L-Serine + Indole <=> L-Tryptophan + H2O (R00674, EC 4.2.1.20). Catalysed by tryptophan synthase alpha chain: trpA; tryptophan synthase beta chain: trpB.
  3-Dehydroshikimate <=> Shikimate. Shikimate + NAD+ <=> 3-Dehydroshikimate + NADH + H+ (R06847, EC 1.1.1.24). Catalysed by quinate/shikimate dehydrogenase (NAD+): CIT39_29285.
  Pyridoxal phosphate <=> Pyridoxamine phosphate. Pyridoxamine phosphate + H2O + Oxygen <=> Pyridoxal phosphate + Ammonia + Hydrogen peroxide (R00277, EC 1.4.3.5). Catalysed by pyridoxamine 5'-phosphate oxidase: pdxH.
  Pyridoxamine phosphate <=> Pyridoxamine. ATP + Pyridoxamine <=> ADP + Pyridoxamine phosphate (R02493, EC 2.7.1.35). Catalysed by pyridoxine kinase: pdxY.
  D-Gluconic acid <=> D-Glucono-1,5-lactone. D-Glucono-1,5-lactone + H2O <=> D-Gluconic acid (R01519, EC 3.1.1.17). Catalysed by gluconolactonase: CIT39_07710, CIT39_07745, CIT39_22640, CIT39_23080, CIT39_24350.
  D-Glucono-1,5-lactone <=> beta-D-Glucose. beta-D-Glucose + NAD+ <=> D-Glucono-1,5-lactone + NADH + H+ (R01520, EC 1.1.1.47). Catalysed by glucose 1-dehydrogenase: CIT39_24920, CIT39_26210.
  D-Glucono-1,5-lactone <=> beta-D-Glucose. beta-D-Glucose + NADP+ <=> D-Glucono-1,5-lactone + NADPH + H+ (R01521, EC 1.1.1.47). Catalysed by glucose 1-dehydrogenase: CIT39_24920, CIT39_26210.
  D-Glucono-1,5-lactone <=> D-Glucose. D-Glucose + Ubiquinone <=> D-Glucono-1,5-lactone + Ubiquinol (R06620, EC 1.1.5.2). Catalysed by quinoprotein glucose dehydrogenase: CIT39_20165.
  D-Gluconic acid <=> 6-Phospho-D-gluconate. ATP + D-Gluconic acid <=> ADP + 6-Phospho-D-gluconate (R01737, EC 2.7.1.12). Catalysed by gluconokinase: CIT39_24635.
  2-Dehydro-3-deoxy-D-gluconate <=> (4S)-4,6-Dihydroxy-2,5-dioxohexanoate. 2-Dehydro-3-deoxy-D-gluconate + NAD+ <=> (4S)-4,6-Dihydroxy-2,5-dioxohexanoate + NADH + H+ (R01542, EC 1.1.1.127). Catalysed by 2-dehydro-3-deoxy-D-gluconate 5-dehydrogenase: CIT39_13475.
  O-Phospho-L-serine <=> L-Cysteine. O-Phospho-L-serine + Hydrogen sulfide <=> L-Cysteine + Orthophosphate (R07274, EC 2.5.1.47). Catalysed by cysteine synthase: CIT39_14070, cysK, CIT39_32990.
  Thiamine <=> 5-(2-Hydroxyethyl)-4-methylthiazole + 4-Amino-5-hydroxymethyl-2-methylpyrimidine. Thiamine + H2O <=> 4-Amino-5-hydroxymethyl-2-methylpyrimidine + 5-(2-Hydroxyethyl)-4-methylthiazole + H+ (R02133, EC 3.5.99.2). Catalysed by thiaminase (transcriptional activator TenA): tenA (CIT39_02890).
  N-Formyl-4-amino-5-aminomethyl-2-methylpyrimidine <=> 4-Amino-5-aminomethyl-2-methylpyrimidine. N-Formyl-4-amino-5-aminomethyl-2-methylpyrimidine + H2O <=> 4-Amino-5-aminomethyl-2-methylpyrimidine + Formate (R11313, EC 3.5.1.-). Catalysed by formylaminopyrimidine deformylase: CIT39_23965.
  4-Amino-5-aminomethyl-2-methylpyrimidine <=> 4-Amino-5-hydroxymethyl-2-methylpyrimidine. 4-Amino-5-aminomethyl-2-methylpyrimidine + H2O <=> 4-Amino-5-hydroxymethyl-2-methylpyrimidine + Ammonia (R09993, EC 3.5.99.2). Catalysed by thiaminase (transcriptional activator TenA): tenA.
  Tryptamine <=> Indole-3-acetaldehyde. Tryptamine + H2O + Oxygen <=> Indole-3-acetaldehyde + Ammonia + Hydrogen peroxide (R02173, EC 1.4.3.4). Catalysed by monoamine oxidase: CIT39_31745.
  3-Hydroxy-9,10-secoandrosta-1,3,5(10)-triene-9,17-dione <=> 3,4-Dihydroxy-9,10-secoandrosta-1,3,5(10)-triene-9,17-dione. 3-Hydroxy-9,10-secoandrosta-1,3,5(10)-triene-9,17-dione + Reduced FMN + Oxygen <=> 3,4-Dihydroxy-9,10-secoandrosta-1,3,5(10)-triene-9,17-dione + FMN + H2O (R09819, EC 1.14.14.12). Catalysed by 3-hydroxy-9,10-secoandrosta-1,3,5(10)-triene-9,17-dione monooxygenase: CIT39_21655.
  Thymine <=> Thymidine. Thymidine + Orthophosphate <=> Thymine + 2-Deoxy-D-ribose 1-phosphate (R01570, EC 2.4.2.4). Catalysed by thymidine phosphorylase: CIT39_09155.
  dTTP <=> dTMP. dTTP + H2O <=> dTMP + Diphosphate (R11323, EC 3.6.1.9, 3.6.1.-). Catalysed by nucleoside triphosphate diphosphatase: mazG; nucleoside triphosphate pyrophosphatase: CIT39_28010, CIT39_31300.
  Thymidine <=> dTMP. dTMP + H2O <=> Thymidine + Orthophosphate (R01569, EC 3.1.3.5, 3.1.3.89). Catalysed by 5'-nucleotidase: CIT39_07070; 5'/3'-nucleotidase: surE; 5'-nucleotidase: CIT39_06050.
  Pimeloyl-CoA <=> 6-Carboxyhex-2-enoyl-CoA. Pimeloyl-CoA + NAD+ <=> 6-Carboxyhex-2-enoyl-CoA + NADH + H+ (R05311, EC 1.3.1.62). Catalysed by pimeloyl-CoA dehydrogenase large subunit: pimC (CIT39_27050); pimeloyl-CoA dehydrogenase small subunit: pimD (CIT39_27045).
  3-Hydroxypimeloyl-CoA <=> 3-Oxopimeloyl-CoA. 3-Hydroxypimeloyl-CoA + NAD+ <=> 3-Oxopimeloyl-CoA + NADH + H+ (R05305, EC 1.1.1.35). Catalysed by 3-hydroxyacyl-CoA dehydrogenase / enoyl-CoA hydratase / 3-hydroxybutyryl-CoA epimerase: CIT39_00655, CIT39_05400; 3-hydroxyacyl-CoA dehydrogenase: CIT39_27065.
  Biotin <=> Biotinyl-5'-AMP. ATP + Biotin <=> Diphosphate + Biotinyl-5'-AMP (R01074, EC 6.3.4.15). Catalysed by BirA family transcriptional regulator, biotin operon repressor / biotin---[acetyl-CoA-carboxylase] ligase: CIT39_16205.
  Biotinyl-5'-AMP <=> Holo-[carboxylase]. Biotinyl-5'-AMP + Apo-[carboxylase] <=> AMP + Holo-[carboxylase] (R05145, EC 6.3.4.15). Catalysed by BirA family transcriptional regulator, biotin operon repressor / biotin---[acetyl-CoA-carboxylase] ligase: CIT39_16205.
  (S)-Allantoin <=> (R)(-)-Allantoin (R03925, EC 5.1.99.3). Catalysed by allantoin racemase: CIT39_10505, CIT39_19205.
  Allantoate <=> (S)-Ureidoglycine. Allantoate + H2O <=> (S)-Ureidoglycine + Ammonia + CO2 (R02423, EC 3.5.3.9). Catalysed by allantoate deiminase: CIT39_21905.
  Urea-1-carboxylate <=> CO2. Urea-1-carboxylate + H2O <=> 2 CO2 + 2 Ammonia (R00005, EC 3.5.1.54). Catalysed by allophanate hydrolase: CIT39_23950, atzF (CIT39_29330).
  Urea <=> HCO3-. Urea + 2 H2O <=> HCO3- + 2 Ammonia (R13420, EC 3.5.1.5). Catalysed by urease subunit alpha: ureC (CIT39_18695), ureC (CIT39_26790); urease subunit beta: CIT39_26800; urease subunit gamma: CIT39_26805; urease subunit gamma/beta: ureB (CIT39_18700).
  HCO3- <=> CO2. HCO3- + H+ <=> CO2 + H2O (R10092, EC 4.2.1.1). Catalysed by carbonic anhydrase: CIT39_16050, CIT39_31965; carbonic anhydrase: CIT39_28855.
  alpha-Maltose 1-phosphate <=> Amylose. alpha-Maltose 1-phosphate + Amylose(n) <=> Orthophosphate + Amylose(n+2) (R09994, EC 2.4.99.16). Catalysed by starch synthase (maltosyl-transferring): CIT39_24655.
  Starch <=> Dextrin. Starch <=> Dextrin + Maltose (R02112, EC 3.2.1.1). Catalysed by maltose alpha-D-glucosyltransferase / alpha-amylase: treS (CIT39_24660), CIT39_30050.
  Maltodextrin <=> Maltose. Maltodextrin + H2O <=> Maltose (R11262, EC 3.2.1.1). Catalysed by maltose alpha-D-glucosyltransferase / alpha-amylase: treS, CIT39_30050.
  Maltose <=> D-Glucose. Maltose + H2O <=> 2 D-Glucose (R00028, EC 3.2.1.20). Catalysed by alpha-glucosidase: CIT39_04340, CIT39_30055.
  Maltose <=> alpha,alpha-Trehalose (R01557, EC 5.4.99.16). Catalysed by maltose alpha-D-glucosyltransferase / alpha-amylase: treS, CIT39_30050.
  Maltose <=> D-Glucose. Amylose + n D-Glucose <=> n Maltose (R05196, EC 2.4.1.25). Catalysed by 4-alpha-glucanotransferase: malQ.
  4a-Hydroxytetrahydrobiopterin <=> Dihydrobiopterin. 4a-Hydroxytetrahydrobiopterin <=> Dihydrobiopterin + H2O (R04734, EC 4.2.1.96). Catalysed by 4a-hydroxytetrahydrobiopterin dehydratase: CIT39_31790.
  Tetrahydrobiopterin <=> 7,8-Dihydrobiopterin. Tetrahydrobiopterin + NADP+ <=> 7,8-Dihydrobiopterin + NADPH + H+ (R11765, EC 1.5.1.3). Catalysed by dihydrofolate reductase: CIT39_23370.
  Naringenin <=> Naringenin 7-O-beta-D-glucoside. Naringenin 7-O-beta-D-glucoside + H2O <=> Naringenin + beta-D-Glucose (R13081, EC 3.2.1.21). Catalysed by beta-glucosidase: CIT39_22035, CIT39_22965.
  Tyramine <=> 4-Hydroxyphenylacetaldehyde. Tyramine + H2O + Oxygen <=> 4-Hydroxyphenylacetaldehyde + Ammonia + Hydrogen peroxide (R02382, EC 1.4.3.21, 1.4.3.4). Catalysed by monoamine oxidase: CIT39_31745; primary-amine oxidase: CIT39_14325.
  1,3-Diaminopropane <=> 3-Aminopropanal. 1,3-Diaminopropane + Oxygen + H2O <=> 3-Aminopropanal + Ammonia + Hydrogen peroxide (R03139, EC 1.4.3.21). Catalysed by primary-amine oxidase: CIT39_14325.
  (S)-4-Hydroxymandelonitrile <=> Dhurrin. Dhurrin + H2O <=> (S)-4-Hydroxymandelonitrile + beta-D-Glucose (R10035, EC 3.2.1.21). Catalysed by beta-glucosidase: CIT39_22035, CIT39_22965.
  Reduced FMN <=> FMN. Reduced FMN + NADP+ <=> FMN + NADPH + H+ (R05706, EC 1.5.1.38). Catalysed by FMN reductase: CIT39_10920.
  Reduced FMN <=> Dimethylbenzimidazole. Reduced FMN + Oxygen <=> Dimethylbenzimidazole + D-Erythrose 4-phosphate + H2O (R09083, EC 1.13.11.79). Catalysed by 5,6-dimethylbenzimidazole synthase: bluB (CIT39_09735).
  Reduced FMN <=> Prenylated FMNH2. Dimethylallyl phosphate + Reduced FMN <=> Prenylated FMNH2 + Orthophosphate (R11225, EC 2.5.1.129). Catalysed by flavin prenyltransferase: CIT39_03230.
  2-Hydroxyhepta-2,4-dienedioate <=> 2,4-Dihydroxyhept-2-enedioate. 2-Hydroxyhepta-2,4-dienedioate + H2O <=> 2,4-Dihydroxyhept-2-enedioate (R06897, EC 4.2.1.-). Catalysed by 2-oxo-hept-3-ene-1,7-dioate hydratase: hpaH (CIT39_08450), hpaH (CIT39_28105).
  2-Oxohept-3-enedioate <=> 2,4-Dihydroxyhept-2-enedioate. 2-Oxohept-3-enedioate + H2O <=> 2,4-Dihydroxyhept-2-enedioate (R04132, EC 4.2.1.-). Catalysed by 2-oxo-hept-3-ene-1,7-dioate hydratase: hpaH.
  Formaldehyde <=> S-(Hydroxymethyl)glutathione. Glutathione + Formaldehyde <=> S-(Hydroxymethyl)glutathione (R06982, EC 4.4.1.22). Catalysed by S-(hydroxymethyl)glutathione synthase: gfa (CIT39_22250).
  S-(Hydroxymethyl)glutathione <=> S-Formylglutathione. S-(Hydroxymethyl)glutathione + NAD+ <=> S-Formylglutathione + NADH + H+ (R06983, EC 1.1.1.284). Catalysed by S-(hydroxymethyl)glutathione dehydrogenase / alcohol dehydrogenase: CIT39_22245, CIT39_27435, CIT39_28530.
  S-Formylglutathione <=> Formate. S-Formylglutathione + H2O <=> Formate + Glutathione (R00527, EC 3.1.2.12). Catalysed by S-formylglutathione hydrolase: fghA (CIT39_22075).
  D-Galacturonate <=> D-Galactaro-1,5-lactone. D-Galacturonate + NAD+ <=> D-Galactaro-1,5-lactone + NADH + H+ (R10841, EC 1.1.1.203). Catalysed by uronate dehydrogenase: CIT39_07750.
  Methyl acetate <=> Acetate. Methyl acetate + H2O <=> Acetate + Methanol (R10705, EC 3.1.1.114). Catalysed by methyl acetate hydrolase: CIT39_30435.
  Molybdoenzyme molybdenum cofactor <=> Guanylyl molybdenum cofactor. Molybdoenzyme molybdenum cofactor + GTP <=> Guanylyl molybdenum cofactor + Diphosphate (R11581, EC 2.7.7.77). Catalysed by molybdenum cofactor guanylyltransferase: mobA (CIT39_04430).
  Molybdoenzyme molybdenum cofactor <=> Cytidylyl molybdenum cofactor. Molybdoenzyme molybdenum cofactor + CTP <=> Cytidylyl molybdenum cofactor + Diphosphate (R11582, EC 2.7.7.76). Catalysed by molybdenum cofactor cytidylyltransferase: CIT39_19630.
  Dopamine <=> 3,4-Dihydroxyphenylacetaldehyde. Dopamine + H2O + Oxygen <=> 3,4-Dihydroxyphenylacetaldehyde + Ammonia + Hydrogen peroxide (R04300, EC 1.4.3.21, 1.4.3.4). Catalysed by monoamine oxidase: CIT39_31745; primary-amine oxidase: CIT39_14325.
  3-Methoxytyramine <=> 3-Methoxy-4-hydroxyphenylacetaldehyde. 3-Methoxytyramine + H2O + Oxygen <=> 3-Methoxy-4-hydroxyphenylacetaldehyde + Hydrogen peroxide + Ammonia (R04890, EC 1.4.3.4). Catalysed by monoamine oxidase: CIT39_31745.
  5-Oxoproline <=> L-Glutamate. ATP + 5-Oxoproline + 2 H2O <=> ADP + Orthophosphate + L-Glutamate (R00251, EC 3.5.2.9). Catalysed by 5-oxoprolinase (ATP-hydrolysing) subunit A: CIT39_14750; 5-oxoprolinase (ATP-hydrolysing) subunit B: pxpB (CIT39_14740); 5-oxoprolinase (ATP-hydrolysing) subunit C: CIT39_14745.
  Propanoate <=> Propanoyl-CoA. ATP + Propanoate + CoA <=> AMP + Diphosphate + Propanoyl-CoA (R00925, EC 6.2.1.1, 6.2.1.17). Catalysed by acetyl-CoA synthetase: CIT39_03000, CIT39_11750, acs; propionyl-CoA synthetase: CIT39_27800.
  Propanoate <=> Propanoyl phosphate. ATP + Propanoate <=> ADP + Propanoyl phosphate (R01353, EC 2.7.2.1). Catalysed by acetate kinase: CIT39_05855.
  D-Tagatose 6-phosphate <=> D-Tagatose 1,6-bisphosphate. D-Tagatose 6-phosphate + ATP <=> D-Tagatose 1,6-bisphosphate + ADP (R03236, EC 2.7.1.11). Catalysed by 6-phosphofructokinase 2: CIT39_22975.
  D-Tagatose 1,6-bisphosphate <=> D-Glyceraldehyde 3-phosphate. D-Tagatose 1,6-bisphosphate <=> Glycerone phosphate + D-Glyceraldehyde 3-phosphate (R01069, EC 4.1.2.40). Catalysed by tagatose 1,6-diphosphate aldolase: CIT39_10365.
  D-Tagatose 6-phosphate <=> D-Tagatose 1,6-bisphosphate. CTP + D-Tagatose 6-phosphate <=> CDP + D-Tagatose 1,6-bisphosphate (R03237, EC 2.7.1.11). Catalysed by 6-phosphofructokinase 2: CIT39_22975.
  D-Tagatose 6-phosphate <=> D-Tagatose 1,6-bisphosphate. UTP + D-Tagatose 6-phosphate <=> UDP + D-Tagatose 1,6-bisphosphate (R03238, EC 2.7.1.11). Catalysed by 6-phosphofructokinase 2: CIT39_22975.
  D-Tagatose 6-phosphate <=> D-Tagatose 1,6-bisphosphate. ITP + D-Tagatose 6-phosphate <=> IDP + D-Tagatose 1,6-bisphosphate (R03239, EC 2.7.1.11). Catalysed by 6-phosphofructokinase 2: CIT39_22975.
  myo-Inositol 4-phosphate <=> myo-Inositol. myo-Inositol 4-phosphate + H2O <=> myo-Inositol + Orthophosphate (R01186, EC 3.1.3.25). Catalysed by myo-inositol-1(or 4)-monophosphatase: CIT39_02245, CIT39_26470.
  4-Aminobutyraldehyde <=> 4-Aminobutanoate. 4-Aminobutyraldehyde + NADP+ + H2O <=> 4-Aminobutanoate + NADPH + H+ (R01986, EC 1.2.1.3). Catalysed by aldehyde dehydrogenase (NAD+): CIT39_01850, CIT39_07740.
  4-Aminobutyraldehyde <=> 4-Aminobutanoate. 4-Aminobutyraldehyde + NAD+ + H2O <=> 4-Aminobutanoate + NADH + H+ (R02549, EC 1.2.1.3). Catalysed by aldehyde dehydrogenase (NAD+): CIT39_01850, CIT39_07740.
  N-Methylputrescine <=> 1-Methylpyrrolinium. N-Methylputrescine + Oxygen + H+ <=> 1-Methylpyrrolinium + Hydrogen peroxide + Ammonia (R04027, EC 1.4.3.21). Catalysed by primary-amine oxidase: CIT39_14325.
  5-Hydroxy-N-formylkynurenine <=> 5-Hydroxykynurenine. 5-Hydroxy-N-formylkynurenine + H2O <=> 5-Hydroxykynurenine + Formate (R04911, EC 3.5.1.9). Catalysed by arylformamidase: CIT39_12665.
  L-Noradrenaline <=> 3,4-Dihydroxymandelaldehyde. L-Noradrenaline + H2O + Oxygen <=> 3,4-Dihydroxymandelaldehyde + Ammonia + Hydrogen peroxide (R02532, EC 1.4.3.4). Catalysed by monoamine oxidase: CIT39_31745.
  3,4-Dihydroxymandelaldehyde <=> L-Adrenaline. L-Adrenaline + H2O + Oxygen <=> 3,4-Dihydroxymandelaldehyde + Methylamine + Hydrogen peroxide (R02919, EC 1.4.3.4). Catalysed by monoamine oxidase: CIT39_31745.
  L-Metanephrine <=> 3-Methoxy-4-hydroxyphenylglycolaldehyde. L-Metanephrine + H2O + Oxygen <=> 3-Methoxy-4-hydroxyphenylglycolaldehyde + Hydrogen peroxide + Methylamine (R04894, EC 1.4.3.4). Catalysed by monoamine oxidase: CIT39_31745.
  3,4-Dihydroxymandelaldehyde <=> 3,4-Dihydroxyphenylethyleneglycol. 3,4-Dihydroxyphenylethyleneglycol + NAD+ <=> 3,4-Dihydroxymandelaldehyde + NADH + H+ (R04880, EC 1.1.1.1). Catalysed by S-(hydroxymethyl)glutathione dehydrogenase / alcohol dehydrogenase: CIT39_22245, CIT39_27435, CIT39_28530; alcohol dehydrogenase, propanol-preferring: CIT39_07575, CIT39_12370, adhP, CIT39_21520.
  L-Normetanephrine <=> 3-Methoxy-4-hydroxyphenylglycolaldehyde. L-Normetanephrine + H2O + Oxygen <=> 3-Methoxy-4-hydroxyphenylglycolaldehyde + Ammonia + Hydrogen peroxide (R04893, EC 1.4.3.4). Catalysed by monoamine oxidase: CIT39_31745.
  Creatinine <=> Creatine. Creatinine + H2O <=> Creatine (R01884, EC 3.5.2.10). Catalysed by creatinine amidohydrolase: CIT39_00410.
  Creatinine <=> N-Methylhydantoin. Creatinine + H2O <=> N-Methylhydantoin + Ammonia (R02922, EC 3.5.4.21). Catalysed by cytosine/creatinine deaminase: CIT39_11275; cytosine/creatinine deaminase: CIT39_15720.
  N-Methylhydantoin <=> N-Carbamoylsarcosine. ATP + N-Methylhydantoin + 2 H2O <=> ADP + Orthophosphate + N-Carbamoylsarcosine (R03187, EC 3.5.2.14). Catalysed by N-methylhydantoinase A: CIT39_09885, CIT39_26185; N-methylhydantoinase B: CIT39_09890, CIT39_26180.
  L-Glutamate 5-semialdehyde <=> L-Glutamate. L-Glutamate 5-semialdehyde + NAD+ + H2O <=> L-Glutamate + NADH + H+ (R00245, EC 1.2.1.88). Catalysed by RHH-type transcriptional regulator, proline utilization regulon repressor / proline dehydrogenase / delta 1-pyrroline-5-carboxylate dehydrogenase: putA.
  3'-Phosphoadenylyl sulfate <=> Adenylyl sulfate. 3'-Phosphoadenylyl sulfate + H2O <=> Adenylyl sulfate + Orthophosphate (R00508, EC 3.1.3.7). Catalysed by 3'(2'), 5'-bisphosphate nucleotidase: CIT39_03870.
  Parapyruvate <=> Pyruvate. Parapyruvate <=> 2 Pyruvate (R00008, EC 4.1.3.17). Catalysed by 4-hydroxy-4-methyl-2-oxoglutarate aldolase: CIT39_11255.
  D-Galactose <=> D-Galactono-1,4-lactone. D-Galactose + NAD+ <=> D-Galactono-1,4-lactone + NADH + H+ (R01094, EC 1.1.1.48). Catalysed by D-galactose 1-dehydrogenase: CIT39_09610.
  D-Galactose <=> D-Galactono-1,4-lactone. D-Galactose + NADP+ <=> D-Galactono-1,4-lactone + NADPH + H+ (R01097, EC 1.1.1.48). Catalysed by D-galactose 1-dehydrogenase: CIT39_09610.
  sn-Glycerol 3-phosphate <=> Glycerone phosphate. sn-Glycerol 3-phosphate + NAD+ <=> Glycerone phosphate + NADH + H+ (R00842, EC 1.1.1.94). Catalysed by glycerol-3-phosphate dehydrogenase (NAD(P)+): CIT39_31610.
  sn-Glycerol 3-phosphate <=> Glycerone phosphate. sn-Glycerol 3-phosphate + NADP+ <=> Glycerone phosphate + NADPH + H+ (R00844, EC 1.1.1.94). Catalysed by glycerol-3-phosphate dehydrogenase (NAD(P)+): CIT39_31610.
  sn-Glycerol 3-phosphate <=> Glycerol. ATP + Glycerol <=> ADP + sn-Glycerol 3-phosphate (R00847, EC 2.7.1.30). Catalysed by glycerol kinase: glpK (CIT39_27020).
  sn-Glycerol 3-phosphate <=> Glycerone phosphate. sn-Glycerol 3-phosphate + FAD <=> Glycerone phosphate + FADH2 (R00848, EC 1.1.5.3). Catalysed by glycerol-3-phosphate dehydrogenase: glpD (CIT39_05445), CIT39_25785.
  sn-Glycerol 3-phosphate <=> 1-Acyl-sn-glycerol 3-phosphate. Acyl phosphate + sn-Glycerol 3-phosphate <=> 1-Acyl-sn-glycerol 3-phosphate + Orthophosphate (R12241, EC 2.3.1.275). Catalysed by acyl phosphate:glycerol-3-phosphate acyltransferase: plsY (CIT39_17100).
  1,2-Diacyl-sn-glycerol <=> Phosphatidate. ATP + 1,2-Diacyl-sn-glycerol <=> ADP + Phosphatidate (R02240, EC 2.7.1.107). Catalysed by diacylglycerol kinase (ATP): CIT39_10960.
  1-Aminocyclopropane-1-carboxylate <=> 2-Oxobutanoate. 1-Aminocyclopropane-1-carboxylate + H2O <=> 2-Oxobutanoate + Ammonia (R00997, EC 3.5.99.7). Catalysed by 1-aminocyclopropane-1-carboxylate deaminase: CIT39_32980.
  4-Deoxy-L-threo-hex-4-enopyranuronate <=> 5-Dehydro-4-deoxy-D-glucuronate (R13196, EC 4.2.99.25). Catalysed by unsaturated pyranuronate lyase: CIT39_00190.
  Phosphatidylethanolamine <=> Phosphatidate. Phosphatidylethanolamine + H2O <=> Ethanolamine + Phosphatidate (R02051, EC 3.1.4.4). Catalysed by phospholipase D1/2: CIT39_14500.
  Ethanolamine <=> Acetaldehyde. Ethanolamine <=> Acetaldehyde + Ammonia (R00749, EC 4.3.1.7). Catalysed by ethanolamine ammonia-lyase large subunit: CIT39_08590; ethanolamine ammonia-lyase small subunit: eutC (CIT39_08600).
  CDP-diacylglycerol <=> Phosphatidylglycerophosphate. CDP-diacylglycerol + sn-Glycerol 3-phosphate <=> CMP + Phosphatidylglycerophosphate (R01801, EC 2.7.8.5). Catalysed by CDP-diacylglycerol---glycerol-3-phosphate 3-phosphatidyltransferase: pgsA (CIT39_02465).
  CDP-diacylglycerol + Phosphatidylglycerol <=> Cardiolipin. Phosphatidylglycerol + CDP-diacylglycerol <=> Cardiolipin + CMP (R02030, EC 2.7.8.41). Catalysed by cardiolipin synthase (CMP-forming): CIT39_12495.
  D-Glucose 6-phosphate <=> D-Glucose. ATP + D-Glucose <=> ADP + D-Glucose 6-phosphate (R00299, EC 2.7.1.2). Catalysed by glucokinase: glk.
  D-Glucose 6-phosphate <=> D-Fructose 6-phosphate (R00771, EC 5.3.1.9). Catalysed by transaldolase / glucose-6-phosphate isomerase: CIT39_24615.
  D-Ornithine <=> 5-Amino-2-oxopentanoic acid. D-Ornithine + 2-Oxo acid <=> 5-Amino-2-oxopentanoic acid + D-Amino acid (R02459, EC 2.6.1.21). Catalysed by D-alanine transaminase: CIT39_01900.
  Glutathione <=> Cys-Gly. Glutathione + H2O <=> Cys-Gly + L-Glutamate (R00494, EC 3.4.19.13). Catalysed by gamma-glutamyltranspeptidase / glutathione hydrolase: CIT39_04095, ggt (CIT39_05300), CIT39_07945, ggt (CIT39_30660), ggt (CIT39_31555).
  Cys-Gly <=> Glycine + L-Cysteine. Cys-Gly + H2O <=> L-Cysteine + Glycine (R00899, EC 3.4.11.1). Catalysed by leucyl aminopeptidase: CIT39_12405, CIT39_26930.
  Glutathione <=> (5-L-Glutamyl)-L-amino acid. Glutathione + L-Amino acid <=> Cys-Gly + (5-L-Glutamyl)-L-amino acid (R01262, EC 2.3.2.2). Catalysed by gamma-glutamyltranspeptidase / glutathione hydrolase: CIT39_04095, ggt, CIT39_07945.
  Glutathione <=> R-S-Glutathione. RX + Glutathione <=> Halide + R-S-Glutathione (R03522, EC 2.5.1.18). Catalysed by glutathione S-transferase: gstA (CIT39_00665), CIT39_02755, CIT39_02830, CIT39_03635, CIT39_05775, CIT39_13385, CIT39_13770, CIT39_17475, CIT39_18115, CIT39_19515, CIT39_19845, CIT39_20340, CIT39_24150, CIT39_24370, CIT39_26150, CIT39_27265, CIT39_29570, CIT39_30600, CIT39_30930, CIT39_31545.
  R-S-Glutathione <=> R-S-Cysteinylglycine. R-S-Glutathione + H2O <=> R-S-Cysteinylglycine + L-Glutamate (R03916, EC 2.3.2.2). Catalysed by gamma-glutamyltranspeptidase / glutathione hydrolase: CIT39_04095, ggt, CIT39_07945.
  R-S-Cysteinylglycine <=> S-Substituted L-cysteine. R-S-Cysteinylglycine + H2O <=> S-Substituted L-cysteine + Glycine (R04951, EC 3.4.11.1). Catalysed by leucyl aminopeptidase: CIT39_12405, CIT39_26930.
  Glutathione disulfide <=> Glutathione. 2 Glutathione + NADP+ <=> Glutathione disulfide + NADPH + H+ (R00115, EC 1.8.1.7). Catalysed by glutathione reductase (NADPH): gor (CIT39_10825).
  Glutathione <=> 5-Oxoproline + Cys-Gly. Glutathione <=> Cys-Gly + 5-Oxoproline (R11861, EC 4.3.2.7). Catalysed by glutathione-specific gamma-glutamylcyclotransferase: CIT39_01240.
  Glutathione disulfide <=> Glutathione. Hydrogen peroxide + 2 Glutathione <=> Glutathione disulfide + 2 H2O (R00274, EC 1.11.1.9). Catalysed by glutathione peroxidase: CIT39_12620, CIT39_24490.
  Glutathione disulfide <=> Glutathione. 2 Glutathione + ROOH <=> Glutathione disulfide + H2O + ROH (R12578, EC 1.11.1.27). Catalysed by glutaredoxin/glutathione-dependent peroxiredoxin: CIT39_27760.
  L-Fuculose 1-phosphate <=> Glycerone phosphate. L-Fuculose 1-phosphate <=> Glycerone phosphate + (S)-Lactaldehyde (R02262, EC 4.1.2.17). Catalysed by L-fuculose-phosphate aldolase: CIT39_21995.
